A KEGG organism pathway
Organism: Paenarthrobacter sp. R1 (Prokaryotes > Bacteria > Actinomycetota > Paenarthrobacter)
Derived from the reference map by orthology, which does not show that the pathway is active here.
Only part of this genome's gene assignments is listed here.

Reactions:
Propanoyl-CoA <=> Propenoyl-CoA. Propanoyl-CoA + Oxygen <=> Propenoyl-CoA + Hydrogen peroxide (R12356, EC 1.3.3.6). Catalysed by acyl-CoA oxidase: QN084_22105.
Propenoyl-CoA <=> 3-Hydroxypropionyl-CoA. 3-Hydroxypropionyl-CoA <=> Propenoyl-CoA + H2O (R03045, EC 4.2.1.17). Catalysed by enoyl-CoA hydratase: QN084_14070.
3-Oxopropanoate => Acetyl-CoA. 3-Oxopropanoate + CoA + NAD+ <=> Acetyl-CoA + CO2 + NADH + H+ (R00705, EC 1.2.1.18, 1.2.1.27). Catalysed by malonate-semialdehyde dehydrogenase (acetylating) / methylmalonate-semialdehyde dehydrogenase: QN084_14055, QN084_16805.
3-Oxopropanoate => Acetyl-CoA. 3-Oxopropanoate + CoA + NADP+ <=> Acetyl-CoA + CO2 + NADPH + H+ (R00706, EC 1.2.1.18). Catalysed by malonate-semialdehyde dehydrogenase (acetylating) / methylmalonate-semialdehyde dehydrogenase: QN084_14055, QN084_16805.
Propanoyl-CoA => (S)-Methylmalonyl-CoA. ATP + Propanoyl-CoA + HCO3- <=> ADP + Orthophosphate + (S)-Methylmalonyl-CoA (R01859, EC 6.4.1.3). Catalysed by acetyl-CoA/propionyl-CoA/long-chain acyl-CoA carboxylase, biotin carboxylase, biotin carboxyl carrier protein: QN084_11060, QN084_18325; propionyl-CoA/long-chain acyl-CoA carboxylase carboxyl transferase subunit: QN084_18370.
Oxaloacetate + Propanoyl-CoA <=> 2-Methylcitrate. 2-Methylcitrate + CoA <=> Propanoyl-CoA + Oxaloacetate + H2O (R00931, EC 2.3.3.5). Catalysed by 2-methylcitrate synthase: QN084_19490.
2-Methylcitrate => (Z)-But-2-ene-1,2,3-tricarboxylate. 2-Methylcitrate <=> (Z)-But-2-ene-1,2,3-tricarboxylate + H2O (R04424, EC 4.2.1.79). Catalysed by 2-methylcitrate dehydratase: QN084_19500.
(Z)-But-2-ene-1,2,3-tricarboxylate <=> (2S,3R)-3-Hydroxybutane-1,2,3-tricarboxylate. (2S,3R)-3-Hydroxybutane-1,2,3-tricarboxylate <=> (Z)-But-2-ene-1,2,3-tricarboxylate + H2O (R04425, EC 4.2.1.99). Catalysed by aconitate hydratase A / 2-methylisocitrate dehydratase: acnA (QN084_20065).
(2S,3R)-3-Hydroxybutane-1,2,3-tricarboxylate <=> Succinate. (2S,3R)-3-Hydroxybutane-1,2,3-tricarboxylate <=> Pyruvate + Succinate (R00409, EC 4.1.3.30). Catalysed by isocitrate/methylisocitrate lyase: aceA (QN084_14795); methylisocitrate lyase: prpB (QN084_19495).
Propanoyl-CoA <=> Propionyladenylate. Propionyladenylate + CoA <=> AMP + Propanoyl-CoA (R00926, EC 6.2.1.1). Catalysed by acetyl-CoA synthetase: acs (QN084_06530), QN084_14095.
Propionyladenylate <=> Propanoate. ATP + Propanoate <=> Diphosphate + Propionyladenylate (R01354, EC 6.2.1.1). Catalysed by acetyl-CoA synthetase: acs, QN084_14095.
Thiamin diphosphate + 2-Oxobutanoate => 2-(alpha-Hydroxypropyl)thiamine diphosphate. 2-Oxobutanoate + Thiamin diphosphate <=> 2-(alpha-Hydroxypropyl)thiamine diphosphate + CO2 (R10996, EC 1.2.4.4). Catalysed by 2-oxoisovalerate dehydrogenase E1 component subunit alpha: QN084_02595, pdhA (QN084_05435), pdhA (QN084_09130), pdhA (QN084_18845); 2-oxoisovalerate dehydrogenase E1 component subunit beta: QN084_02600, QN084_05430, QN084_09125, QN084_18850; 2-oxoisovalerate dehydrogenase E1 component: QN084_23960.
2-(alpha-Hydroxypropyl)thiamine diphosphate + Enzyme N6-(lipoyl)lysine <=> Enzyme N6-(S-propyldihydrolipoyl)lysine + Thiamin diphosphate (R10997, EC 1.2.4.4). Catalysed by 2-oxoisovalerate dehydrogenase E1 component subunit alpha: QN084_02595, pdhA; 2-oxoisovalerate dehydrogenase E1 component subunit beta: QN084_02600, QN084_05430, QN084_09125, QN084_18850; 2-oxoisovalerate dehydrogenase E1 component: QN084_23960.
Enzyme N6-(S-propyldihydrolipoyl)lysine => Enzyme N6-(dihydrolipoyl)lysine + Propanoyl-CoA. Propanoyl-CoA + Enzyme N6-(dihydrolipoyl)lysine <=> CoA + Enzyme N6-(S-propyldihydrolipoyl)lysine (R10998, EC 2.3.1.168). Catalysed by 2-oxoisovalerate dehydrogenase E2 component (dihydrolipoyl transacylase): QN084_05425, QN084_09120, QN084_18855.
Enzyme N6-(dihydrolipoyl)lysine => Enzyme N6-(lipoyl)lysine. Enzyme N6-(dihydrolipoyl)lysine + NAD+ <=> Enzyme N6-(lipoyl)lysine + NADH + H+ (R07618, EC 1.8.1.4). Catalysed by dihydrolipoyl dehydrogenase: lpdA (QN084_19905), lpdA (QN084_23200).
Propanoate <=> Propanoyl-CoA. Acetyl-CoA + Propanoate <=> Acetate + Propanoyl-CoA (R00928, EC 2.8.3.1). Catalysed by propionate CoA-transferase: QN084_20790.
Propanoate <=> Propanoyl phosphate. ATP + Propanoate <=> ADP + Propanoyl phosphate (R01353, EC 2.7.2.1). Catalysed by acetate kinase: QN084_21135.
3-Oxopropanoate <=> beta-Alanine. L-Alanine + 3-Oxopropanoate <=> Pyruvate + beta-Alanine (R00907, EC 2.6.1.18). Catalysed by beta-alanine--pyruvate transaminase: QN084_07195.
beta-Alanine <=> 3-Oxopropanoate. beta-Alanine + 2-Oxoglutarate <=> 3-Oxopropanoate + L-Glutamate (R00908, EC 2.6.1.19). Catalysed by 4-aminobutyrate aminotransferase / (S)-3-amino-2-methylpropionate transaminase / 5-aminovalerate transaminase: gabT (QN084_05170).
Acetyl-CoA => Malonyl-CoA. ATP + Acetyl-CoA + HCO3- <=> ADP + Orthophosphate + Malonyl-CoA (R00742, EC 6.4.1.2). Catalysed by acetyl-CoA carboxylase, biotin carboxylase subunit: QN084_17145; acetyl-CoA/propionyl-CoA/long-chain acyl-CoA carboxylase, biotin carboxylase, biotin carboxyl carrier protein: QN084_11060, QN084_18325.
(S)-Methylmalonate semialdehyde => Propanoyl-CoA. (S)-Methylmalonate semialdehyde + CoA + NAD+ <=> Propanoyl-CoA + CO2 + NADH + H+ (R00935, EC 1.2.1.27). Catalysed by malonate-semialdehyde dehydrogenase (acetylating) / methylmalonate-semialdehyde dehydrogenase: QN084_14055, QN084_16805.
Succinate <=> Succinyl-CoA. ATP + Succinate + CoA <=> ADP + Orthophosphate + Succinyl-CoA (R00405, EC 6.2.1.5). Catalysed by succinyl-CoA synthetase alpha subunit: sucD (QN084_16780); succinyl-CoA synthetase beta subunit: sucC (QN084_16775).
(S)-Lactate <=> Lactoyl-CoA. Lactoyl-CoA + Propanoate <=> (S)-Lactate + Propanoyl-CoA (R01449, EC 2.8.3.1). Catalysed by propionate CoA-transferase: QN084_20790.

This pathway is Propanoate metabolism - Paenarthrobacter sp. R1.
KEGG pathway phrz00640
Class: Metabolism > Carbohydrate metabolism

Modules complete in this genome:
Methylcitrate cycle (M00982)
